Folate Biosynthesis (SMP0429039)

Organism: Fusobacterium nucleatum subsp. animalis 7_1
Category: Metabolite Pathway / Metabolic
Propagated by homology from SMP0000925

Summary
The biosynthesis of folic acid begins as a product of purine nucleotides de novo biosynthesis pathway. Purine nucleotides are involved in a reaction with water through a GTP cyclohydrolase 1 protein complex, resulting in a hydrogen ion, formic acid and 7,8-dihydroneopterin 3-triphosphate. The latter compound is dephosphorylated through a dihydroneopterin triphosphate pyrophosphohydrolase resulting in the release of a pyrophosphate, hydrogen ion and 7,8-dihydroneopterin 3-phosphate. The latter product reacts with water spontaneously resulting in the release of a phosphate and a 7,8 -dihydroneopterin. 7,8 -dihydroneopterin reacts with a dihydroneopterin aldolase, releasing a glycoaldehyde and 6-hydroxymethyl-7,9-dihydropterin. Continuing, 6-hydroxymethyl-7,9-dihydropterin is phosphorylated with a ATP-driven 6-hydroxymethyl-7,8-dihydropterin pyrophosphokinase resulting in a (2-amino-4-hydroxy-7,8-dihydropteridin-6-yl)methyl diphosphate. Chorismate is metabolized by reacting with L-glutamine through a 4-amino-4-deoxychorismate synthase resulting in L-glutamic acid and 4-amino-4-deoxychorismate. The latter product is then catalyzed via an aminodeoxychorismate lyase resulting in pyruvic acid, hydrogen ion and p-aminobenzoic acid. (2-amino-4-hydroxy-7,8-dihydropteridin-6-yl)methyl diphosphate and p-aminobenzoic acid react with the help of a dihydropteroate synthase resulting in pyrophosphate and 7,8-dihydropteroic acid. This compound then reacts with L-glutamic acid through an ATP driven bifunctional folylpolyglutamate synthease / dihydrofolate synthease resulting in a 7,8-dihydrofolate monoglutamate. 7,8-dihydrofolate monoglutamate is then reduced via a NADPH mediated dihydrofolate reductase resulting in a tetrahydrofate which will continue and become a metabolite of the folate pathway